A KEGG organism pathway
Organism: Corynebacterium stationis (Prokaryotes > Bacteria > Actinomycetota > Corynebacterium) (part 1 of 2)
Derived from the reference map by orthology, which does not show that the pathway is active here.

## Reaction sequence 1
1) beta-D-Glucose 6-phosphate <=> D-Glucono-1,5-lactone 6-phosphate. beta-D-Glucose 6-phosphate + NADP+ <=> D-Glucono-1,5-lactone 6-phosphate + NADPH + H+ (R02736, EC 1.1.1.363, 1.1.1.49). Catalysed by glucose-6-phosphate 1-dehydrogenase: CSTAT_06780. Alternatively: beta-D-Glucose 6-phosphate + NAD+ <=> D-Glucono-1,5-lactone 6-phosphate + NADH + H+ (R10907, EC 1.1.1.363). Catalysed by glucose-6-phosphate 1-dehydrogenase: CSTAT_06780.
2) D-Glucono-1,5-lactone 6-phosphate <=> 6-Phospho-D-gluconate. D-Glucono-1,5-lactone 6-phosphate + H2O <=> 6-Phospho-D-gluconate (R02035, EC 3.1.1.31). Catalysed by 6-phosphogluconolactonase: CSTAT_06790.
3) 6-Phospho-D-gluconate <=> D-Ribulose 5-phosphate. 6-Phospho-D-gluconate + NADP+ <=> D-Ribulose 5-phosphate + CO2 + NADPH + H+ (R01528, EC 1.1.1.44). Catalysed by 6-phosphogluconate dehydrogenase: CSTAT_06400. Alternatively: 6-Phospho-D-gluconate + NAD+ <=> D-Ribulose 5-phosphate + CO2 + NADH + H+ (R10221, EC 1.1.1.343). Catalysed by 6-phosphogluconate dehydrogenase: CSTAT_06400.
4) D-Ribulose 5-phosphate <=> D-Xylulose 5-phosphate (R01529, EC 5.1.3.1). Catalysed by ribulose-phosphate 3-epimerase: CSTAT_06860.
5) From the product of step 3: D-Ribulose 5-phosphate <=> D-Ribose 5-phosphate. D-Ribose 5-phosphate <=> D-Ribulose 5-phosphate (R01056, EC 5.3.1.6). Catalysed by ribose 5-phosphate isomerase B: CSTAT_10300.
6) D-Ribose 5-phosphate + D-Xylulose 5-phosphate <=> Sedoheptulose 7-phosphate + D-Glyceraldehyde 3-phosphate. Sedoheptulose 7-phosphate + D-Glyceraldehyde 3-phosphate <=> D-Ribose 5-phosphate + D-Xylulose 5-phosphate (R01641, EC 2.2.1.1). Catalysed by transketolase: CSTAT_06770.
7) Sedoheptulose 7-phosphate + D-Glyceraldehyde 3-phosphate <=> D-Erythrose 4-phosphate + D-Fructose 6-phosphate (R08575, EC 2.2.1.2). Catalysed by transaldolase: CSTAT_06775.
8) D-Erythrose 4-phosphate + D-Xylulose 5-phosphate <=> D-Fructose 6-phosphate + D-Glyceraldehyde 3-phosphate. D-Fructose 6-phosphate + D-Glyceraldehyde 3-phosphate <=> D-Erythrose 4-phosphate + D-Xylulose 5-phosphate (R01067, EC 2.2.1.1). Catalysed by transketolase: CSTAT_06770.
9) D-Fructose 6-phosphate <=> alpha-D-Glucose 6-phosphate. alpha-D-Glucose 6-phosphate <=> D-Fructose 6-phosphate (R13199, EC 5.3.1.9). Catalysed by glucose-6-phosphate isomerase: CSTAT_09365.
10) alpha-D-Glucose 6-phosphate <=> beta-D-Glucose 6-phosphate (R02739, EC 5.3.1.9). Catalysed by glucose-6-phosphate isomerase: CSTAT_09365.

## Reaction sequence 2 (genes listed for only part of it)
1) Oxaloacetate + Propanoyl-CoA <=> 2-Methylcitrate. 2-Methylcitrate + CoA <=> Propanoyl-CoA + Oxaloacetate + H2O (R00931, EC 2.3.3.5). Catalysed by 2-methylcitrate synthase: CSTAT_03065.
2) 2-Methylcitrate <=> 2-Methyl-trans-aconitate. Reaction R11263. No gene is listed for this step.
3) 2-Methyl-trans-aconitate <=> (Z)-But-2-ene-1,2,3-tricarboxylate (R11264, EC 5.3.3.-). Catalysed by 2-methylaconitate isomerase: CSTAT_02105.
Alternative to steps 2-3: 2-Methylcitrate <=> (Z)-But-2-ene-1,2,3-tricarboxylate. 2-Methylcitrate <=> (Z)-But-2-ene-1,2,3-tricarboxylate + H2O (R04424, EC 4.2.1.79). Catalysed by 2-methylcitrate dehydratase: CSTAT_03055.
4) (Z)-But-2-ene-1,2,3-tricarboxylate <=> (2S,3R)-3-Hydroxybutane-1,2,3-tricarboxylate. (2S,3R)-3-Hydroxybutane-1,2,3-tricarboxylate <=> (Z)-But-2-ene-1,2,3-tricarboxylate + H2O (R04425, EC 4.2.1.99). Catalysed by aconitate hydratase A / 2-methylisocitrate dehydratase: acnA (CSTAT_06660).
5) (2S,3R)-3-Hydroxybutane-1,2,3-tricarboxylate <=> Succinate. (2S,3R)-3-Hydroxybutane-1,2,3-tricarboxylate <=> Pyruvate + Succinate (R00409, EC 4.1.3.30). Catalysed by methylisocitrate lyase: CSTAT_03060.
6) Succinate <=> Fumarate. Quinone + Succinate <=> Hydroquinone + Fumarate (R02164, EC 1.3.5.1). Catalysed by succinate dehydrogenase flavoprotein subunit: sdhA (CSTAT_01815); succinate dehydrogenase iron-sulfur subunit: CSTAT_01820; succinate dehydrogenase cytochrome b subunit: CSTAT_01810.
7) Fumarate <=> (S)-Malate. (S)-Malate <=> Fumarate + H2O (R01082, EC 4.2.1.2). Catalysed by fumarate hydratase, class II: aspA (CSTAT_08805).
8) (S)-Malate <=> Oxaloacetate. (S)-Malate + NAD+ <=> Oxaloacetate + NADH + H+ (R00342, EC 1.1.1.37). Catalysed by malate dehydrogenase: CSTAT_10245. Alternatively: (S)-Malate + Quinone <=> Oxaloacetate + Hydroquinone (R00361, EC 1.1.5.4). Catalysed by malate dehydrogenase (quinone): CSTAT_05430.

## Reaction sequence 3
1) Catechol <=> cis,cis-Muconate. Catechol + Oxygen <=> cis,cis-Muconate (R00817, EC 1.13.11.1). Catalysed by catechol 1,2-dioxygenase: CSTAT_12770.
2) cis,cis-Muconate <=> (S)-5-Oxo-2,5-dihydrofuran-2-acetate (R06989, EC 5.5.1.1). Catalysed by muconate cycloisomerase: CSTAT_12775.
3) (S)-5-Oxo-2,5-dihydrofuran-2-acetate <=> 2-Oxo-2,3-dihydrofuran-5-acetate (R06990, EC 5.3.3.4). Catalysed by muconolactone D-isomerase: CSTAT_12780.
4) 2-Oxo-2,3-dihydrofuran-5-acetate <=> 3-Oxoadipate. 2-Oxo-2,3-dihydrofuran-5-acetate + H2O <=> 3-Oxoadipate (R02991, EC 3.1.1.24). Catalysed by 3-oxoadipate enol-lactonase: CSTAT_12740.

## Reaction sequence 4
1) Acetyl-CoA <=> Acetyl phosphate. Acetyl-CoA + Orthophosphate <=> CoA + Acetyl phosphate (R00230, EC 2.3.1.8). Catalysed by phosphate acetyltransferase: CSTAT_11690.
2) Acetyl phosphate <=> Acetate. ATP + Acetate <=> ADP + Acetyl phosphate (R00315, EC 2.7.2.1). Catalysed by acetate kinase: CSTAT_11685.

## Reaction sequence 5 (genes listed for only part of it)
1) CO2 + D-Ribulose 1,5-bisphosphate <=> 3-Phospho-D-glycerate. Reaction R00024. No gene is listed for this step.
2) 3-Phospho-D-glycerate <=> 3-Phospho-D-glyceroyl phosphate. ATP + 3-Phospho-D-glycerate <=> ADP + 3-Phospho-D-glyceroyl phosphate (R01512, EC 2.7.2.3). Catalysed by phosphoglycerate kinase: pgk (CSTAT_06805).
3) 3-Phospho-D-glyceroyl phosphate <=> D-Glyceraldehyde 3-phosphate. D-Glyceraldehyde 3-phosphate + Orthophosphate + NAD+ <=> 3-Phospho-D-glyceroyl phosphate + NADH + H+ (R01061, EC 1.2.1.12). Catalysed by glyceraldehyde 3-phosphate dehydrogenase (phosphorylating): CSTAT_06810, CSTAT_09030.
4) D-Glyceraldehyde 3-phosphate <=> Glycerone phosphate (R01015, EC 5.3.1.1). Catalysed by triosephosphate isomerase (TIM): CSTAT_06800.
5) D-Glyceraldehyde 3-phosphate + Glycerone phosphate <=> D-Fructose 1,6-bisphosphate. D-Fructose 1,6-bisphosphate <=> Glycerone phosphate + D-Glyceraldehyde 3-phosphate (R01068, EC 4.1.2.13). Catalysed by fructose-bisphosphate aldolase, class II: CSTAT_11720.
6) D-Fructose 1,6-bisphosphate <=> D-Fructose 6-phosphate. D-Fructose 1,6-bisphosphate + H2O <=> D-Fructose 6-phosphate + Orthophosphate (R00762, EC 3.1.3.11). Catalysed by fructose-1,6-bisphosphatase II: glpX (CSTAT_08800).
7) D-Fructose 6-phosphate + D-Glyceraldehyde 3-phosphate <=> D-Erythrose 4-phosphate + D-Xylulose 5-phosphate. Reaction R01067 (CSTAT_06770), as in step 8 of reaction sequence 1.
8) D-Erythrose 4-phosphate + Glycerone phosphate <=> Sedoheptulose 1,7-bisphosphate. Sedoheptulose 1,7-bisphosphate <=> Glycerone phosphate + D-Erythrose 4-phosphate (R01829, EC 4.1.2.13). Catalysed by fructose-bisphosphate aldolase, class II: CSTAT_11720.
9) From the product of step 7: D-Erythrose 4-phosphate + D-Fructose 6-phosphate <=> Sedoheptulose 7-phosphate + D-Glyceraldehyde 3-phosphate. Reaction R08575 (CSTAT_06775), as in step 7 of reaction sequence 1.
10) From the product of step 8: Sedoheptulose 1,7-bisphosphate <=> Sedoheptulose 7-phosphate. Reaction R01845. No gene is listed for this step.
11) Sedoheptulose 7-phosphate + D-Glyceraldehyde 3-phosphate <=> D-Ribose 5-phosphate + D-Xylulose 5-phosphate. Reaction R01641 (CSTAT_06770), as in step 6 of reaction sequence 1.
12) D-Ribose 5-phosphate <=> D-Ribulose 5-phosphate. Reaction R01056 (CSTAT_10300), as in step 5 of reaction sequence 1.
13) From the product of step 11: D-Xylulose 5-phosphate <=> D-Ribulose 5-phosphate. Reaction R01529 (CSTAT_06860), as in step 4 of reaction sequence 1.
14) D-Ribulose 5-phosphate <=> D-Ribulose 1,5-bisphosphate. Reaction R01523. No gene is listed for this step.

## Reaction sequence 6 (genes listed for only part of it)
1) Acetyl-CoA <=> Pyruvate. Reaction R01196 or R10866. No gene is listed for this step.
2) Pyruvate <=> Phosphoenolpyruvate. Reaction R00199 or R00206. No gene is listed for this step.
3) Phosphoenolpyruvate <=> Oxaloacetate. Orthophosphate + Oxaloacetate <=> H2O + Phosphoenolpyruvate + CO2 (R00345, EC 4.1.1.31). Catalysed by phosphoenolpyruvate carboxylase: CSTAT_02385.
Alternative to steps 2-3: Pyruvate <=> Oxaloacetate. ATP + Pyruvate + HCO3- <=> ADP + Orthophosphate + Oxaloacetate (R00344, EC 6.4.1.1). Catalysed by pyruvate carboxylase: CSTAT_03070.
4) Oxaloacetate <=> (S)-Malate. Reaction R00342 (CSTAT_10245), as in step 8 of reaction sequence 2.
5) (S)-Malate <=> Fumarate. Reaction R01082 (aspA), as in step 7 of reaction sequence 2.
6) Fumarate <=> Succinate. Reaction R02164 (sdhA, CSTAT_01820, CSTAT_01810), as in step 6 of reaction sequence 2.
7) Succinate <=> Succinyl-CoA. ATP + Succinate + CoA <=> ADP + Orthophosphate + Succinyl-CoA (R00405, EC 6.2.1.5). Catalysed by succinyl-CoA synthetase alpha subunit: CSTAT_00120; succinyl-CoA synthetase beta subunit: CSTAT_00115.
8) Succinyl-CoA <=> 2-Oxoglutarate. Reaction R01197. No gene is listed for this step.
9) 2-Oxoglutarate <=> Isocitrate. Isocitrate + NADP+ <=> 2-Oxoglutarate + CO2 + NADPH + H+ (R00267, EC 1.1.1.42). Catalysed by isocitrate dehydrogenase: CSTAT_02920.
10) Isocitrate <=> cis-Aconitate. Isocitrate <=> cis-Aconitate + H2O (R01900, EC 4.2.1.3). Catalysed by aconitate hydratase: acnA.
11) cis-Aconitate <=> Citrate. Citrate <=> cis-Aconitate + H2O (R01325, EC 4.2.1.3). Catalysed by aconitate hydratase: acnA.
12) Citrate <=> (3S)-Citryl-CoA. Reaction R01322. No gene is listed for this step.
13) (3S)-Citryl-CoA <=> Oxaloacetate + Acetyl-CoA. Reaction R00354. No gene is listed for this step.

## Reaction sequence 7
1) Benzoate <=> (1R,6S)-1,6-Dihydroxycyclohexa-2,4-diene-1-carboxylate. Benzoate + NADH + H+ + Oxygen <=> (1R,6S)-1,6-Dihydroxycyclohexa-2,4-diene-1-carboxylate + NAD+ (R05621, EC 1.14.12.10). Catalysed by benzoate/toluate 1,2-dioxygenase subunit alpha: CSTAT_12765; benzoate/toluate 1,2-dioxygenase subunit beta: CSTAT_12760.
2) (1R,6S)-1,6-Dihydroxycyclohexa-2,4-diene-1-carboxylate <=> Catechol. (1R,6S)-1,6-Dihydroxycyclohexa-2,4-diene-1-carboxylate + NAD+ <=> Catechol + NADH + CO2 + H+ (R00813, EC 1.3.1.25). Catalysed by dihydroxycyclohexadiene carboxylate dehydrogenase: benD (CSTAT_12750).
3) New starting compound: Toluate <=> cis-1,2-Dihydroxy-4-methylcyclohexa-3,5-diene-1-carboxylate. Toluate + Oxygen + NADH + H+ <=> cis-1,2-Dihydroxy-4-methylcyclohexa-3,5-diene-1-carboxylate + NAD+ (R05290, EC 1.14.12.-). Catalysed by benzoate/toluate 1,2-dioxygenase subunit alpha: CSTAT_12765; benzoate/toluate 1,2-dioxygenase subunit beta: CSTAT_12760.
4) cis-1,2-Dihydroxy-4-methylcyclohexa-3,5-diene-1-carboxylate <=> 4-Methylcatechol. cis-1,2-Dihydroxy-4-methylcyclohexa-3,5-diene-1-carboxylate + NAD+ <=> 4-Methylcatechol + CO2 + NADH + H+ (R05292, EC 1.3.1.67). Catalysed by dihydroxycyclohexadiene carboxylate dehydrogenase: benD.
5) New starting compound: o-Toluate <=> 1,2-Dihydroxy-6-methylcyclohexa-3,5-dienecarboxylate. o-Toluate + Oxygen + NADH + H+ <=> 1,2-Dihydroxy-6-methylcyclohexa-3,5-dienecarboxylate + NAD+ (R05428, EC 1.14.12.-). Catalysed by benzoate/toluate 1,2-dioxygenase subunit alpha: CSTAT_12765; benzoate/toluate 1,2-dioxygenase subunit beta: CSTAT_12760.
6) 1,2-Dihydroxy-6-methylcyclohexa-3,5-dienecarboxylate <=> 2,3-Dihydroxytoluene. 1,2-Dihydroxy-6-methylcyclohexa-3,5-dienecarboxylate + NAD+ <=> 2,3-Dihydroxytoluene + NADH + CO2 + H+ (R05314, EC 1.3.1.68). Catalysed by dihydroxycyclohexadiene carboxylate dehydrogenase: benD.
7) New starting compound: m-Methylbenzoate <=> 1,6-Dihydroxy-5-methylcyclohexa-2,4-dienecarboxylate. m-Methylbenzoate + NADH + Oxygen + H+ <=> 1,6-Dihydroxy-5-methylcyclohexa-2,4-dienecarboxylate + NAD+ (R05665, EC 1.14.12.-). Catalysed by benzoate/toluate 1,2-dioxygenase subunit alpha: CSTAT_12765; benzoate/toluate 1,2-dioxygenase subunit beta: CSTAT_12760.
8) 1,6-Dihydroxy-5-methylcyclohexa-2,4-dienecarboxylate <=> 2,3-Dihydroxytoluene. 1,6-Dihydroxy-5-methylcyclohexa-2,4-dienecarboxylate + NAD+ <=> 2,3-Dihydroxytoluene + CO2 + NADH + H+ (R05309, EC 1.3.1.-). Catalysed by dihydroxycyclohexadiene carboxylate dehydrogenase: benD.

## Reaction sequence 8 (genes listed for only part of it)
1) Phenylacetic acid <=> Phenylacetyl-CoA. ATP + Phenylacetic acid + CoA <=> AMP + Diphosphate + Phenylacetyl-CoA (R02539, EC 6.2.1.30). Catalysed by phenylacetate-CoA ligase: CSTAT_12625.
2) Phenylacetyl-CoA <=> 2-(1,2-Epoxy-1,2-dihydrophenyl)acetyl-CoA. Phenylacetyl-CoA + Oxygen + NADPH + H+ <=> 2-(1,2-Epoxy-1,2-dihydrophenyl)acetyl-CoA + H2O + NADP+ (R09838, EC 1.14.13.149). Catalysed by ring-1,2-phenylacetyl-CoA epoxidase subunit PaaA: CSTAT_12640; ring-1,2-phenylacetyl-CoA epoxidase subunit PaaB: CSTAT_12645; ring-1,2-phenylacetyl-CoA epoxidase subunit PaaC: CSTAT_12650; ring-1,2-phenylacetyl-CoA epoxidase subunit PaaD: CSTAT_12655; ring-1,2-phenylacetyl-CoA epoxidase subunit PaaE: CSTAT_12660.
3) 2-(1,2-Epoxy-1,2-dihydrophenyl)acetyl-CoA <=> 2-Oxepin-2(3H)-ylideneacetyl-CoA. Reaction R09837. No gene is listed for this step.
4) 2-Oxepin-2(3H)-ylideneacetyl-CoA <=> 3-Oxo-5,6-dehydrosuberyl-CoA semialdehyde. 2-Oxepin-2(3H)-ylideneacetyl-CoA + H2O <=> 3-Oxo-5,6-dehydrosuberyl-CoA semialdehyde (R09836, EC 3.3.2.12). Catalysed by oxepin-CoA hydrolase / 3-oxo-5,6-dehydrosuberyl-CoA semialdehyde dehydrogenase: CSTAT_12690.
5) 3-Oxo-5,6-dehydrosuberyl-CoA semialdehyde <=> 3-Oxo-5,6-dehydrosuberyl-CoA. 3-Oxo-5,6-dehydrosuberyl-CoA semialdehyde + NADP+ + H2O <=> 3-Oxo-5,6-dehydrosuberyl-CoA + NADPH + H+ (R09820, EC 1.2.1.91). Catalysed by oxepin-CoA hydrolase / 3-oxo-5,6-dehydrosuberyl-CoA semialdehyde dehydrogenase: CSTAT_12690.
6) 3-Oxo-5,6-dehydrosuberyl-CoA <=> 5-Carboxy-2-pentenoyl-CoA. Reaction R09839. No gene is listed for this step.
7) 5-Carboxy-2-pentenoyl-CoA <=> (3S)-3-Hydroxyadipyl-CoA. 5-Carboxy-2-pentenoyl-CoA + H2O <=> (3S)-3-Hydroxyadipyl-CoA (R06942, EC 4.2.1.17). Catalysed by enoyl-CoA hydratase: CSTAT_03705.
8) (3S)-3-Hydroxyadipyl-CoA <=> 3-Oxoadipyl-CoA. (3S)-3-Hydroxyadipyl-CoA + NAD+ <=> 3-Oxoadipyl-CoA + NADH + H+ (R06941, EC 1.1.1.157). Catalysed by 3-hydroxybutyryl-CoA dehydrogenase: CSTAT_12680.
9) 3-Oxoadipyl-CoA <=> Succinyl-CoA. Reaction R00829. No gene is listed for this step.

## Reaction sequence 9 (genes listed for only part of it)
1) Sulfate <=> Adenylyl sulfate. ATP + Sulfate <=> Diphosphate + Adenylyl sulfate (R00529, EC 2.7.7.4). Catalysed by sulfate adenylyltransferase subunit 1: CSTAT_11920; sulfate adenylyltransferase subunit 2: CSTAT_11925.
2) Adenylyl sulfate <=> 3'-Phosphoadenylyl sulfate. Reaction R00509. No gene is listed for this step.
3) 3'-Phosphoadenylyl sulfate <=> Sulfite. Thioredoxin + 3'-Phosphoadenylyl sulfate <=> Thioredoxin disulfide + Sulfite + Adenosine 3',5'-bisphosphate (R02021, EC 1.8.4.8). Catalysed by phosphoadenosine phosphosulfate reductase: CSTAT_11930.
4) Sulfite <=> Hydrogen sulfide. Hydrogen sulfide + 6 Oxidized ferredoxin + 3 H2O <=> Sulfite + 6 Reduced ferredoxin + 6 H+ (R00859, EC 1.8.7.1). Catalysed by sulfite reductase (ferredoxin): CSTAT_10060.

## Reaction sequence 10 (genes listed for only part of it)
1) Nitrate <=> Nitrite. Nitrite + Acceptor + H2O <=> Nitrate + Reduced acceptor (R00798, EC 1.7.99.-). Catalysed by nitrate reductase / nitrite oxidoreductase, alpha subunit: CSTAT_07980; nitrate reductase / nitrite oxidoreductase, beta subunit: narY (CSTAT_07985); nitrate reductase gamma subunit: CSTAT_07995.
2) Nitrite <=> Nitric oxide. Nitric oxide + H2O + Ferricytochrome c <=> Nitrite + Ferrocytochrome c + H+ (R00783, EC 1.7.2.1). Catalysed by nitrite reductase (NO-forming): CSTAT_08000. Alternatively: Nitric oxide + H2O + Oxidized azurin <=> Nitrite + Reduced azurin + H+ (R00785, EC 1.7.2.1). Catalysed by nitrite reductase (NO-forming): CSTAT_08000.
3) Nitric oxide <=> Nitrous oxide. Reaction R00294. No gene is listed for this step.
4) Nitrous oxide <=> Nitrogen. Reaction R02804. No gene is listed for this step.

## Reaction sequence 11 (genes listed for only part of it)
1) 3,4-Dihydroxyphenylacetate <=> 2-Hydroxy-5-carboxymethylmuconate semialdehyde. Reaction R03303. No gene is listed for this step.
2) 2-Hydroxy-5-carboxymethylmuconate semialdehyde <=> 5-Carboxymethyl-2-hydroxymuconate. 2-Hydroxy-5-carboxymethylmuconate semialdehyde + NAD+ + H2O <=> 5-Carboxymethyl-2-hydroxymuconate + NADH + H+ (R04418, EC 1.2.1.60). Catalysed by 5-carboxymethyl-2-hydroxymuconic-semialdehyde dehydrogenase: CSTAT_12875.
3) 5-Carboxymethyl-2-hydroxymuconate <=> 5-Carboxy-2-oxohept-3-enedioate. Reaction R04379. No gene is listed for this step.
4) 5-Carboxy-2-oxohept-3-enedioate <=> 2-Hydroxyhepta-2,4-dienedioate. 5-Carboxy-2-oxohept-3-enedioate <=> 2-Hydroxyhepta-2,4-dienedioate + CO2 (R04380, EC 4.1.1.68). Catalysed by 5-oxopent-3-ene-1,2,5-tricarboxylate decarboxylase / 2-hydroxyhepta-2,4-diene-1,7-dioate isomerase: CSTAT_12885.
5) 2-Hydroxyhepta-2,4-dienedioate <=> 2-Oxohept-3-enedioate. 2-Oxohept-3-enedioate <=> 2-Hydroxyhepta-2,4-dienedioate (R04134, EC 5.3.3.-). Catalysed by 5-oxopent-3-ene-1,2,5-tricarboxylate decarboxylase / 2-hydroxyhepta-2,4-diene-1,7-dioate isomerase: CSTAT_12885.

## Further reactions
Acetyl-CoA <=> Malonyl-CoA. ATP + Acetyl-CoA + HCO3- <=> ADP + Orthophosphate + Malonyl-CoA (R00742, EC 6.4.1.2). Catalysed by acetyl-CoA/propionyl-CoA/long-chain acyl-CoA carboxylase, biotin carboxylase, biotin carboxyl carrier protein: CSTAT_03080, CSTAT_12255.
3-Hydroxypropionyl-CoA <=> Propenoyl-CoA. 3-Hydroxypropionyl-CoA <=> Propenoyl-CoA + H2O (R03045, EC 4.2.1.17). Catalysed by enoyl-CoA hydratase: CSTAT_03705.
Propanoyl-CoA <=> (S)-Methylmalonyl-CoA. ATP + Propanoyl-CoA + HCO3- <=> ADP + Orthophosphate + (S)-Methylmalonyl-CoA (R01859, EC 6.4.1.3). Catalysed by acetyl-CoA/propionyl-CoA/long-chain acyl-CoA carboxylase, biotin carboxylase, biotin carboxyl carrier protein: CSTAT_03080, CSTAT_12255; propionyl-CoA/long-chain acyl-CoA carboxylase carboxyl transferase subunit: CSTAT_03140, CSTAT_03145; acyl-CoA carboxylase epsilon subunit: CSTAT_03135.
Crotonoyl-CoA <=> (S)-3-Hydroxybutanoyl-CoA. (S)-3-Hydroxybutanoyl-CoA <=> Crotonoyl-CoA + H2O (R03026, EC 4.2.1.17). Catalysed by enoyl-CoA hydratase: CSTAT_03705.
Acetoacetyl-CoA <=> Acetyl-CoA. 2 Acetyl-CoA <=> CoA + Acetoacetyl-CoA (R00238, EC 2.3.1.9). Catalysed by acetyl-CoA C-acetyltransferase: CSTAT_12735.
2-Hydroxy-2,4-pentadienoate <=> 4-Hydroxy-2-oxopentanoate. 2-Hydroxy-2,4-pentadienoate + H2O <=> 4-Hydroxy-2-oxopentanoate (R02601, EC 4.2.1.80). Catalysed by 2-keto-4-pentenoate hydratase: CSTAT_09795.
Oxaloacetate + Acetyl-CoA <=> Citrate. Citrate + CoA <=> Acetyl-CoA + H2O + Oxaloacetate (R00351, EC 2.3.3.1, 2.3.3.5). Catalysed by citrate synthase: CSTAT_09470; 2-methylcitrate synthase: CSTAT_03065.
Isocitrate <=> Oxalosuccinate. Isocitrate + NADP+ <=> Oxalosuccinate + NADPH + H+ (R01899, EC 1.1.1.42). Catalysed by isocitrate dehydrogenase: CSTAT_02920.
Oxalosuccinate <=> 2-Oxoglutarate. Oxalosuccinate <=> 2-Oxoglutarate + CO2 (R00268, EC 1.1.1.42). Catalysed by isocitrate dehydrogenase: CSTAT_02920.
2-Oxoglutarate <=> L-Glutamate. L-Glutamate + NADP+ + H2O <=> 2-Oxoglutarate + Ammonia + NADPH + H+ (R00248, EC 1.4.1.13, 1.4.1.4). Catalysed by glutamate dehydrogenase (NADP+): CSTAT_05125; glutamate synthase (NADPH) small chain: gltD (CSTAT_04235).
5-Aminopentanoate <=> 5-Oxopentanoate. 5-Aminopentanoate + 2-Oxoglutarate <=> 5-Oxopentanoate + L-Glutamate (R02274, EC 2.6.1.48). Catalysed by 4-aminobutyrate aminotransferase / (S)-3-amino-2-methylpropionate transaminase / 5-aminovalerate transaminase: CSTAT_03615.
5-Oxopentanoate <=> Glutarate. 5-Oxopentanoate + NAD+ + H2O <=> Glutarate + NADH + H+ (R02401, EC 1.2.1.20). Catalysed by succinate-semialdehyde dehydrogenase / glutarate-semialdehyde dehydrogenase: CSTAT_03730, CSTAT_10120, CSTAT_10150.
L-2-Aminoadipate 6-semialdehyde <=> L-2-Aminoadipate (R13037). Catalysed by L-aminoadipate-semialdehyde dehydrogenase: CSTAT_03675.
Glycine <=> L-Serine. 5,10-Methylenetetrahydrofolate + Glycine + H2O <=> Tetrahydrofolate + L-Serine (R00945, EC 2.1.2.1). Catalysed by glycine hydroxymethyltransferase: CSTAT_08845.
D-Glycerate <=> 2-Phospho-D-glycerate. D-Glycerate + ATP <=> 2-Phospho-D-glycerate + ADP (R08572, EC 2.7.1.165). Catalysed by glycerate 2-kinase: CSTAT_00865, CSTAT_05120.
2-Phospho-D-glycerate <=> Phosphoenolpyruvate. 2-Phospho-D-glycerate <=> Phosphoenolpyruvate + H2O (R00658, EC 4.2.1.11). Catalysed by enolase 1/2/3: eno (CSTAT_08930).
trans-Cinnamate <=> cis-3-(3-Carboxyethenyl)-3,5-cyclohexadiene-1,2-diol. trans-Cinnamate + Oxygen + NADH + H+ <=> cis-3-(3-Carboxyethenyl)-3,5-cyclohexadiene-1,2-diol + NAD+ (R06783, EC 1.14.12.19). Catalysed by 3-phenylpropionate/trans-cinnamate dioxygenase ferredoxin reductase component: CSTAT_10855.
Formate + Tetrahydrofolate <=> 10-Formyltetrahydrofolate. Tetrahydrofolate + Formate + ATP <=> ADP + Orthophosphate + 10-Formyltetrahydrofolate (R00943, EC 6.3.4.3). Catalysed by formate--tetrahydrofolate ligase: CSTAT_06560.
10-Formyltetrahydrofolate <=> 5,10-Methenyltetrahydrofolate. 5,10-Methenyltetrahydrofolate + H2O <=> 10-Formyltetrahydrofolate + H+ (R01655, EC 3.5.4.9). Catalysed by methylenetetrahydrofolate dehydrogenase (NADP+) / methenyltetrahydrofolate cyclohydrolase: CSTAT_02880.
5,10-Methenyltetrahydrofolate <=> 5,10-Methylenetetrahydrofolate. 5,10-Methylenetetrahydrofolate + NADP+ <=> 5,10-Methenyltetrahydrofolate + NADPH (R01220, EC 1.5.1.5). Catalysed by methylenetetrahydrofolate dehydrogenase (NADP+) / methenyltetrahydrofolate cyclohydrolase: CSTAT_02880.
5,10-Methylenetetrahydrofolate <=> 5-Methyltetrahydrofolate. 5-Methyltetrahydrofolate + NAD+ <=> 5,10-Methylenetetrahydrofolate + NADH + H+ (R07168, EC 1.5.1.54). Catalysed by methylenetetrahydrofolate reductase (NADH): CSTAT_00710.
(2R)-3-Sulfolactate <=> 3-Sulfopyruvate. (2R)-3-Sulfolactate + NAD+ <=> 3-Sulfopyruvate + NADH + H+ (R07136, EC 1.1.1.37). Catalysed by malate dehydrogenase: CSTAT_10245.
L-Aspartate <=> 4-Phospho-L-aspartate. ATP + L-Aspartate <=> ADP + 4-Phospho-L-aspartate (R00480, EC 2.7.2.4). Catalysed by aspartate kinase: CSTAT_01505.
4-Phospho-L-aspartate <=> L-Aspartate 4-semialdehyde. L-Aspartate 4-semialdehyde + Orthophosphate + NADP+ <=> 4-Phospho-L-aspartate + NADPH + H+ (R02291, EC 1.2.1.11). Catalysed by aspartate-semialdehyde dehydrogenase: CSTAT_01510.
Ascorbate <=> L-Ascorbate 6-phosphate. Protein N(pi)-phospho-L-histidine + Ascorbate <=> Protein histidine + L-Ascorbate 6-phosphate (R07671, EC 2.7.1.194). Catalysed by ascorbate PTS system EIIA or EIIAB component: CSTAT_04460; ascorbate PTS system EIIC component: CSTAT_04465.
3-Oxopropanoate <=> Acetyl-CoA. 3-Oxopropanoate + CoA + NAD+ <=> Acetyl-CoA + CO2 + NADH + H+ (R00705, EC 1.2.1.18, 1.2.1.27). Catalysed by malonate-semialdehyde dehydrogenase (acetylating) / methylmalonate-semialdehyde dehydrogenase: CSTAT_03385.
3-Oxopropanoate <=> Acetyl-CoA. 3-Oxopropanoate + CoA + NADP+ <=> Acetyl-CoA + CO2 + NADPH + H+ (R00706, EC 1.2.1.18). Catalysed by malonate-semialdehyde dehydrogenase (acetylating) / methylmalonate-semialdehyde dehydrogenase: CSTAT_03385.
D-Fructose 6-phosphate <=> D-Fructose 1,6-bisphosphate. ATP + D-Fructose 6-phosphate <=> ADP + D-Fructose 1,6-bisphosphate (R00756, EC 2.7.1.11). Catalysed by ATP-dependent phosphofructokinase / diphosphate-dependent phosphofructokinase: CSTAT_07730.
Nitrate <=> Nitrite. Nitrate + Hydroquinone <=> Nitrite + Quinone + H2O (R09497, EC 1.7.5.1). Catalysed by nitrate reductase / nitrite oxidoreductase, alpha subunit: CSTAT_07980; nitrate reductase / nitrite oxidoreductase, beta subunit: narY; nitrate reductase gamma subunit: CSTAT_07995.
Acetaldehyde <=> Acetate. Acetaldehyde + NAD+ + H2O <=> Acetate + NADH + H+ (R00710, EC 1.2.1.3). Catalysed by aldehyde dehydrogenase (NAD+): CSTAT_02745.
Acetaldehyde <=> Acetate. Acetaldehyde + NADP+ + H2O <=> Acetate + NADPH + H+ (R00711, EC 1.2.1.-). Catalysed by aldehyde dehydrogenase: CSTAT_11815.
Glycolaldehyde <=> Glycolate. Glycolaldehyde + NAD+ + H2O <=> Glycolate + NADH + H+ (R01333, EC 1.2.1.21). Catalysed by lactaldehyde dehydrogenase / glycolaldehyde dehydrogenase: CSTAT_07545.
Succinate <=> Succinyl-CoA. Succinyl-CoA + Acetate <=> Acetyl-CoA + Succinate (R10343, EC 2.8.3.18). Catalysed by succinyl-CoA:acetate CoA-transferase: CSTAT_11040.
Pyruvate <=> Phosphoenolpyruvate. ATP + Pyruvate <=> ADP + Phosphoenolpyruvate (R00200, EC 2.7.1.40). Catalysed by pyruvate kinase: CSTAT_05095.
Pyruvate <=> Acetyl-CoA. Pyruvate + CoA + NAD+ <=> Acetyl-CoA + CO2 + NADH + H+ (R00209, EC 1.2.1.104). Catalysed by pyruvate dehydrogenase E1 component: CSTAT_04420; dihydrolipoyl dehydrogenase: CSTAT_01800; pyruvate dehydrogenase E2 component (dihydrolipoyllysine-residue acetyltransferase): CSTAT_04630.
Pyruvate + Succinate semialdehyde <=> 2,4-Dihydroxyhept-2-enedioate. Succinate semialdehyde + Pyruvate <=> 2,4-Dihydroxyhept-2-enedioate (R01647, EC 4.1.2.52). Catalysed by 4-hydroxy-2-oxoheptanedioate aldolase: CSTAT_12860.
Succinate semialdehyde <=> Succinate. Succinate semialdehyde + NAD+ + H2O <=> Succinate + NADH + H+ (R00713, EC 1.2.1.16). Catalysed by succinate-semialdehyde dehydrogenase / glutarate-semialdehyde dehydrogenase: CSTAT_03730, CSTAT_10120, CSTAT_10150.
Succinate semialdehyde <=> Succinate. Succinate semialdehyde + NADP+ + H2O <=> Succinate + NADPH + H+ (R00714, EC 1.2.1.16, 1.2.1.79). Catalysed by succinate-semialdehyde dehydrogenase / glutarate-semialdehyde dehydrogenase: CSTAT_03730, CSTAT_10120, CSTAT_10150.

Name of this pathway: Microbial metabolism in diverse environments - Corynebacterium stationis
KEGG pathway csta01120
Class: Pathway map
